One subsystem of Mada85 (Talon-Jost/SynCom), a genome-scale metabolic model of an organism or community that the file does not name: 6 reactions and 1 gene.

- H2O + NAD + L-Glutamate5-semialdehyde → 2 H+ + NADH + L-Glutamate in the cytosol. L-Glutamate 5-semialdehyde:NAD+ oxidoreductase (EC 1.2.1.88, 1.5.1.12), encoded by gnl_DSMZ_unitig_0_quiver_consensus_950074_948815. KEGG R00245; MetaNetX MNXR103352.
- 2 H2O + NAD + 1-Pyrroline-5-carboxylate → H+ + NADH + L-Glutamate in the cytosol. (S)-1-pyrroline-5-carboxylate:NAD+ oxidoreductase (EC 1.2.1.88, 1.5.1.12), encoded by gnl_DSMZ_unitig_0_quiver_consensus_950074_948815. KEGG R00707; MetaNetX MNXR102301.
- 2 H2O + NADP + 1-Pyrroline-5-carboxylate → H+ + L-Glutamate + NADPH in the cytosol. (S)-1-pyrroline-5-carboxylate:NADP+ oxidoreductase (EC 1.2.1.88, 1.5.1.12), encoded by gnl_DSMZ_unitig_0_quiver_consensus_950074_948815. KEGG R00708; MetaNetX MNXR106651.
- 2 H2O + NAD + 3-Hydroxy-L-1-pyrroline-5-carboxylate ⇌ H+ + NADH + 4-Hydroxy-L-glutamate in the cytosol. L-1-Pyrroline-3-hydroxy-5-carboxylate:NAD+ oxidoreductase (EC 1.2.1.88, 1.5.1.12), encoded by gnl_DSMZ_unitig_0_quiver_consensus_950074_948815.
- 2 H2O + NADP + 3-Hydroxy-L-1-pyrroline-5-carboxylate ⇌ H+ + NADPH + 4-Hydroxy-L-glutamate in the cytosol. L-1-Pyrroline-3-hydroxy-5-carboxylate:NADP+ oxidoreductase (EC 1.2.1.88, 1.5.1.12), encoded by gnl_DSMZ_unitig_0_quiver_consensus_950074_948815.
- 2 H+ + NADH + 4-Hydroxy-L-glutamate ⇌ H2O + NAD + L-4-Hydroxyglutamatesemialdehyde in the cytosol. L-erythro-4-Hydroxyglutamate:NAD+ oxidoreductase (EC 1.2.1.88, 1.5.1.12), encoded by gnl_DSMZ_unitig_0_quiver_consensus_950074_948815.

Subsystem: L-proline degradation I